Lactobacillus salivarius ACS-116-V-Col5a (Tjmoutinho/Lactobacillus): Propanoate metabolism
Organism: Ligilactobacillus salivarius
8 reactions and 10 genes.
The model file names no subsystems; reactions are grouped by the subsystem or pathway that their identifiers have in BiGG, VMH, KEGG or MetaCyc, so a group may be only a fragment of its pathway.

1. (S)-2-Methyl-3-oxopropanoyl-CoA:pyruvate carboxyltransferase (rxn00678_c), EC 2.1.3.1
   Pyruvate + D-methylmalonyl-CoA ⇌ Oxaloacetate + Propionyl-CoA  (cytosol)
   Genes: 768728_._4_._peg_._267

2. Malonyl-CoA:pyruvate carboxytransferase (rxn00258_c), EC 2.1.3.1
   Pyruvate + Malonyl-CoA ⇌ Acetyl-CoA + Oxaloacetate  (cytosol)
   Genes: 768728_._4_._peg_._267

3. propanoyl-CoA:formate C-propanoyltransferase (rxn04794_c), EC 2.3.1.-, 2.3.1.54
   CoA + 2-Oxobutyrate ⇌ Formate + Propionyl-CoA  (cytosol)
   Genes: 768728_._4_._peg_._827

4. propanoyl-CoA:phosphate propanoyltransferase (rxn00670_c), EC 2.3.1.-, 2.3.1.222, 2.3.1.8
   Phosphate + Propionyl-CoA ⇌ CoA + Propionyl phosphate  (cytosol)
   Genes: 768728_._4_._peg_._1894

5. ATP:propanoate phosphotransferase (rxn00985_c), EC 2.7.2.1, 2.7.2.15
   ATP + Propionate ⇌ ADP + Propionyl phosphate  (cytosol)
   Genes: 768728_._4_._peg_._1362 or 768728_._4_._peg_._1549

6. 3-oxopropanoate:NADP+ oxidoreductase (CoA-malonylating) (rxn00532_c), EC 1.2.1.-, 1.2.1.18, 1.2.1.75
   NADP + CoA + 3-Oxopropanoate ⇌ NADPH + H+ + Malonyl-CoA  (cytosol)
   Genes: 768728_._4_._peg_._599

7. (S)-Methylmalonyl-CoA hydrolase (rxn01995_c), EC 3.1.2.17
   H2O + D-methylmalonyl-CoA ⇌ CoA + H+ + Methylmalonate  (cytosol)
   Genes: 768728_._4_._peg_._7

8. 2-Hydroxybutyrate:NAD+ oxidoreductase (rxn00741_c), EC 1.1.1.27
   NAD + 2-Hydroxybutyrate ⇌ NADH + H+ + 2-Oxobutyrate  (cytosol)
   Genes: 768728_._4_._peg_._1022 or 768728_._4_._peg_._1782 or 768728_._4_._peg_._80

Genes: 768728_._4_._peg_._267, 768728_._4_._peg_._827, 768728_._4_._peg_._599, 768728_._4_._peg_._1894, 768728_._4_._peg_._1362, 768728_._4_._peg_._1549, 768728_._4_._peg_._7, 768728_._4_._peg_._1022, 768728_._4_._peg_._1782, 768728_._4_._peg_._80